One subsystem of ftinit_iMiceBrain_prerefined (BaloniLab/iMiceBrain), a genome-scale metabolic model of Mus musculus: 37 reactions and 39 genes.

- 2-Oxoglutarate [mitochondrion] + 2-Oxoadipate [cytoplasm] ⇌ 2-Oxoglutarate [cytoplasm] + 2-Oxoadipate [mitochondrion]. 2-oxoadipate shuttle (cytosol/mitochondria), encoded by Slc25a21.
- 2-Oxoglutarate + 3-Hydroxy-L-Kynurenine → 4-(2-Amino-3-Hydroxyphenyl)-2,4-Dioxobutanoate + L-Glutamate in the cytoplasm. 3-Hydroxy-L-kynurenine:2-oxoglutarate aminotransferase (EC 2.6.1.7), encoded by Aadat or Kyat1.
- 4-(2-Amino-3-Hydroxyphenyl)-2,4-Dioxobutanoate ⇌ H2O + Xanthurenic Acid in the cytoplasm. Spontaneous reaction, no gene assigned.
- 2-Oxoglutarate + 3-Hydroxy-L-Kynurenine ⇌ H2O + L-Glutamate + Xanthurenic Acid in the cytoplasm. Kynurenine-Oxoglutarate Transaminase, encoded by Kyat1.
- 2-Oxoglutarate + L-Kynurenine ⇌ H2O + L-Glutamate + Kynurenic Acid in the cytoplasm. Kynurenine-Oxoglutarate Transaminase, encoded by Kyat1.
- 2-Oxoglutarate + L-Kynurenine → L-Glutamate + 4-(2-Aminophenyl)-2,4-Dioxobutanoate in the cytoplasm. L-Kynurenine:2-oxoglutarate aminotransferase (EC 2.6.1.7), encoded by Aadat or Kyat1.
- 4-(2-Aminophenyl)-2,4-Dioxobutanoate → H2O + Kynurenic Acid in the cytoplasm. 4-(2-Aminophenyl)-2,4-dioxobutanoate dehydratase, no gene assigned.
- H2O + NAD+ + Indol-3-Ylacetaldehyde → 2 H+ + NADH + Indole-3-Acetate in the mitochondrion. Aldehyde dehydrogenase  indole 3 acetaldehyde  NAD   mitochondrial (EC 1.2.1.3), encoded by Aldh1b1 or Aldh4a1 or Aldh2.
- H+ + Glutaryl Coenzyme A + FAD → CO2 + Crotonoyl Coenzyme A + FADH2 in the mitochondrion. Glutaryl-CoA dehydrogenase (mitochondria) (EC 1.3.8.6, 1.3.99.7), encoded by Gcdh.
- H+ + NADH + Acetoacetyl Coenzyme A ⇌ NAD+ + (S)-3-Hydroxybutanoyl Coenzyme A in the peroxisome. (S)-3-Hydroxybutanoyl-CoA:NAD oxidoreductase (EC 1.1.1.35), encoded by Ehhadh or Hsd17b4.
- (S)-3-Hydroxybutanoyl Coenzyme A ⇌ H2O + Crotonoyl Coenzyme A in the peroxisome. (S)-3-Hydroxybutanoyl-CoA hydro-lyase (EC 4.2.1.150, 4.2.1.17, 4.2.1.55), encoded by Ech1 or Ehhadh.
- H+ + L-Tryptophan → CO2 + Tryptamine in the cytoplasm. L-Tryptophan decarboxy-lyase (EC 4.1.1.28), encoded by Ddc.
- H2O + Oxygen + Tryptamine → Hydrogen Peroxide + Ammonium + Indol-3-Ylacetaldehyde in the cytoplasm. Tryptamine:oxygen oxidoreductase(deaminating)(flavin-containing) (EC 1.4.3.21, 1.4.3.22, 1.4.3.4), encoded by Maob or Aoc1 or Maoa or Aoc2.
- H2O + NAD+ + Indol-3-Ylacetaldehyde → 2 H+ + NADH + Indole-3-Acetate in the cytoplasm. Aldehyde dehydrogenase (indole-3-acetaldehyde, NAD) (EC 1.2.1.3), encoded by Aldh1a1 or Aldh1a2 or Aldh7a1 or Aldh9a1 or Aldh3a2.
- Oxygen + 5,6,7,8-Tetrahydrobiopterin + L-Tryptophan → 5-Hydroxy-L-Tryptophan + 4A-Hydroxytetrahydrobiopterin in the cytoplasm. L-Tryptophan,tetrahydrobiopterin:oxygen oxidoreductase (5-hydroxylating), encoded by Tph1 or Tph2.
- H+ + 5-Hydroxy-L-Tryptophan → CO2 + Serotonin in the cytoplasm. 5-Hydroxy-L-tryptophan decarboxy-lyase (EC 4.1.1.28), encoded by Ddc.
- H2O + Oxygen + Serotonin → Hydrogen Peroxide + Ammonium + (5-Hydroxyindol-3-Yl)Acetaldehyde in the cytoplasm. 5-Hydroxytryptamine:oxygen oxidoreductase(deaminating)(flavin-containing) (EC 1.4.3.21, 1.4.3.22, 1.4.3.4), encoded by Maoa or Maob.
- H2O + Oxygen + (5-Hydroxyindol-3-Yl)Acetaldehyde → Hydrogen Peroxide + H+ + 5-Hydroxyindoleacetate in the cytoplasm. 5-Hydroxyindoleacetaldehyde:oxygen oxidoreductase (EC 1.2.3.1), encoded by Aox1.
- H2O + NAD+ + (5-Hydroxyindol-3-Yl)Acetaldehyde ⇌ 2 H+ + NADH + 5-Hydroxyindoleacetate in the cytoplasm. 5-Hydroxyindoleacetaldehyde:NAD+ oxidoreductase (EC 1.2.1.3), encoded by Aldh3a2 or Aldh2 or Aldh1b1 or Aldh9a1 or Aldh7a1.
- Serotonin + Acetyl Coenzyme A → H+ + CoA + N-Acetylserotonin in the cytoplasm. Acetyl-CoA:aralkylamine N-acetyltransferase (EC 2.3.1.87), encoded by Aanat.
- S-Adenosyl-L-Methionine + N-Acetylserotonin → H+ + S-Adenosyl-L-Homocysteine + Melatonin in the cytoplasm. S-Adenosyl-L-homocysteine:N-acetylserotonin O-methyltransferase (EC 2.1.1.4), encoded by Asmt.
- Oxygen + Melatonin → Formyl-N-Acetyl-5-Methoxykynurenamine in the cytoplasm. Melatonin:oxygen 2,3-dioxygenase (indole-decyclizing) (EC 1.13.11.52), encoded by Ido1.
- Oxygen + H+ + NADPH + Melatonin → H2O + NADP+ + 6-Hydroxymelatonin in the cytoplasm. Melatonin:NADP oxidoreductase, encoded by Cyp2c29 or Cyp1a1 or Cyp1b1 or Cyp1a2.
- H2O + Melatonin ⇌ 2 H+ + 6-Hydroxymelatonin in the cytoplasm. RE2426, no gene assigned.
- Oxygen + L-Tryptophan → N-Formyl-L-Kynurenine in the cytoplasm. L Tryptophanoxygen 2 3 oxidoreductase  decyclizing (EC 1.13.11.11, 1.13.11.52), encoded by Tdo2 or Ido2 or Ido1.
- H2O + N-Formyl-L-Kynurenine → H+ + Formate + L-Kynurenine in the cytoplasm. N Formyl L kynurenine amidohydrolase (EC 3.5.1.9), encoded by Afmid.
- H2O + L-Kynurenine → H+ + L-Alanine + Anthranilate in the cytoplasm. Kynureninase (EC 3.7.1.3), encoded by Kynu.
- H2O + N-Formylanthranilate ⇌ H+ + Formate + Anthranilate in the cytoplasm. N-Formylanthranilate amidohydrolase Tryptophan metabolism EC:3.5.1.9, encoded by Afmid.
- Oxygen + H+ + NADPH + L-Kynurenine → H2O + NADP+ + 3-Hydroxy-L-Kynurenine in the cytoplasm. Kynurenine 3 monooxygenase (EC 1.14.13.9), encoded by Kmo.
- H2O + 3-Hydroxy-L-Kynurenine → 3-Hydroxyanthranilate + L-Alanine in the cytoplasm. 3 Hydroxy L kynurenine hydrolase (EC 3.7.1.3), encoded by Kynu.
- Oxygen + 3-Hydroxyanthranilate → H+ + Cis,Cis-2-Amino-3-(3-Oxoprop-1-Enyl)But-2-Enedioate in the cytoplasm. 3 hydroxyanthranilate 3 4 dioxygenase (EC 1.13.11.6), encoded by Haao.
- H+ + Cis,Cis-2-Amino-3-(3-Oxoprop-1-Enyl)But-2-Enedioate → CO2 + 2-Aminomuconate 6-Semialdehyde in the cytoplasm. Picolinic acid decarboxylase (EC 4.1.1.45), encoded by Acmsd.
- 2-Aminomuconate 6-Semialdehyde ⇌ H2O + H+ + Picolinic Acid in the cytoplasm. RE0549, no gene assigned.
- H2O + N-Formyl-L-Kynurenine → H+ + L-Alanine + N-Formylanthranilate in the cytoplasm. L-Formylkynurenine hydrolase (EC 3.7.1.3), encoded by Kynu.
- H+ + Glutaryl Coenzyme A + Ubiquinone-10 → CO2 + Crotonoyl Coenzyme A + Ubiquinol-10 in the mitochondrion. Glutaryl Coenzyme A: (Acceptor) 2, 3-Oxidoreductase (Decarboxylating), encoded by Gcdh.
- S-Adenosyl-L-Methionine + 5-Hydroxytryptophol → H+ + S-Adenosyl-L-Homocysteine + 5-Methoxytryptophol in the cytoplasm. Catechol O-Methyltransferase, no gene assigned.
- 2 Acetyl Coenzyme A ⇌ CoA + Acetoacetyl Coenzyme A in the cytoplasm. Acetyl-CoA C-acetyltransferase (EC 2.3.1.9), encoded by Acat3 or Acat2.

Subsystem: Tryptophan metabolism